Arginine and proline metabolism in an organism or community that the file does not name
Subsystem of Bifidobacterium_12 (cgj-tang/MAMBO_MCMC_run), a genome-scale metabolic model of an organism or community that the file does not name. It holds 12 reactions and 8 genes.
The model file names no subsystems; reactions are grouped by the subsystem or pathway that their identifiers have in BiGG, VMH, KEGG or MetaCyc, so a group may be only a fragment of its pathway.

- NAD + L-Proline <=> NADH + H+ + 1-Pyrroline-5-carboxylate in the cytosol_0. L-Proline:NAD+ 5-oxidoreductase (EC 1.5.1.2), encoded by kb|g.1371.peg.1779.
- NADP + L-Proline <=> NADPH + H+ + 1-Pyrroline-5-carboxylate in the cytosol_0. L-Proline:NADP+ 5-oxidoreductase (EC 1.5.1.2), encoded by kb|g.1371.peg.1779.
- 2-Oxoglutarate + N-Acetylornithine <=> L-Glutamate + 2-Acetamido-5-oxopentanoate in the cytosol_0. N2-Acetyl-L-ornithine:2-oxoglutarate aminotransferase (EC 2.6.1.11), encoded by kb|g.1371.peg.345.
- ATP + L-Glutamate + H+ <=> ADP + L-Glutamyl 5-phosphate in the cytosol_0. ATP:L-glutamate 5-phosphotransferase (EC 2.7.2.11), encoded by kb|g.1371.peg.1937.
- NADPH + L-Glutamyl 5-phosphate => NADP + Phosphate + L-Glutamate5-semialdehyde in the cytosol_0. L-Glutamate-5-semialdehyde:NADP+ 5-oxidoreductase (phosphorylationg) (EC 1.2.1.41), encoded by kb|g.1371.peg.886.
- L-Glutamate5-semialdehyde => H2O + H+ + 1-Pyrroline-5-carboxylate in the cytosol_0. L-glutamate 5-semialdehyde dehydratase (spontaneous), encoded by unknown gene.
- Acetyl-CoA + L-Glutamate => CoA + H+ + N-Acetyl-L-glutamate in the cytosol_0. Acetyl-CoA:L-glutamate N-acetyltransferase (EC 2.3.1.1), encoded by kb|g.1371.peg.435.
- L-Glutamate + N-Acetylornithine <=> Ornithine + N-Acetyl-L-glutamate in the cytosol_0. N2-Acetyl-L-ornithine:L-glutamate N-acetyltransferase (EC 2.3.1.35), encoded by kb|g.1371.peg.435.
- Ornithine + Carbamoylphosphate => Phosphate + 2 H+ + Citrulline in the cytosol_0. Carbamoyl-phosphate:L-ornithine carbamoyltransferase (EC 2.1.3.3), encoded by kb|g.1371.peg.963.
- Ornithine + H+ => CO2 + Putrescine in the cytosol_0. L-Ornithine carboxy-lyase (EC 4.1.1.17), encoded by unknown gene.
- ATP + H+ + N-Acetyl-L-glutamate <=> ADP + n-acetylglutamyl-phosphate in the cytosol_0. ATP:N-acetyl-L-glutamate 5-phosphotransferase (EC 2.7.2.8), encoded by kb|g.1371.peg.589.
- NADPH + n-acetylglutamyl-phosphate => NADP + Phosphate + 2-Acetamido-5-oxopentanoate in the cytosol_0. N-Acetyl-L-glutamate-5-semialdehyde:NADP+ 5-oxidoreductase (EC 1.2.1.38), encoded by kb|g.1371.peg.860.

Genes: kb|g.1371.peg.1779, kb|g.1371.peg.345, kb|g.1371.peg.886, kb|g.1371.peg.1937, kb|g.1371.peg.435, kb|g.1371.peg.860, kb|g.1371.peg.963, kb|g.1371.peg.589